Path2Models BMID000000141196: Tyrosine metabolism
Organism: Frankia sp. (strain CcI3)
25 reactions and 21 genes.
The model assigns no subsystems; reactions are grouped by the KEGG pathway of their KEGG reaction, so a group may be only a fragment of its pathway. Arrows are two-way because the pipeline did not curate directions.

- 3-maleylpyruvate ⇌ 3-fumarylpyruvate in the intracellular. 3-Maleylpyruvate cis-trans-isomerase (EC 5.2.1.2, 5.2.1.4), encoded by Francci3_4508 or MetaCyc_GI1F_4578_MONOMER. KEGG R03868.
- H(+) + CoA + p-Hydroxyphenylacetylglycine ⇌ glycine + 4-Hydroxyphenylacetyl-CoA in the intracellular. R04777 (EC 2.3.1.-), encoded by Francci3_1054. KEGG R04777.
- 2 H2O + 2 indole-5,6-quinone ⇌ 2 5,6-dihydroxyindole + dioxygen in the intracellular. 5,6-dihydroxyindole:oxygen oxidoreductase (EC 1.14.18.1), encoded by Francci3_0237. KEGG R04884.
- H(+) + L-Dopachrome ⇌ CO(2) + 5,6-dihydroxyindole in the intracellular. R03674 (EC 1.14.18.1), no gene assigned. KEGG R03674.
- H(+) + L-dopa zwitterion ⇌ CO(2) + dopamine in the intracellular. 3,4-Dihydroxy-L-phenylalanine carboxy-lyase (EC 4.1.1.25, 4.1.1.28), encoded by Francci3_2867. KEGG R02080.
- H(+) + L-tyrosine zwitterion ⇌ CO(2) + tyramine in the intracellular. L-tyrosine carboxy-lyase (tyramine-forming) (EC 4.1.1.25, 4.1.1.28), encoded by Francci3_2867. KEGG R00736.
- CO(2) + homogentisate ⇌ 3-(4-hydroxyphenyl)pyruvate + dioxygen in the intracellular. 4-Hydroxyphenylpyruvate:oxygen oxidoreductase (hydroxylating,decarboxylating) (EC 1.13.11.27), encoded by MetaCyc_GI1F_2487_MONOMER. KEGG R02521.
- 2-oxoglutarate + L-tyrosine zwitterion ⇌ 3-(4-hydroxyphenyl)pyruvate + L-glutamate in the intracellular. L-tyrosine:2-oxoglutarate aminotransferase (EC 2.6.1.1, 2.6.1.5, 2.6.1.57, 2.6.1.9), encoded by Francci3_1862 or Francci3_3026 or MetaCyc_GI1F_2841_MONOMER. KEGG R00734.
- H(+) + H2O + dioxygen + L-tyrosine zwitterion ⇌ H(+) + NH4(+) + 3-(4-hydroxyphenyl)pyruvate + hydrogen peroxide in the intracellular. L-Tyrosine:oxygen oxidoreductase (deaminating) (EC 1.4.3.2), encoded by Francci3_1862 or Francci3_3026. KEGG R00729.
- pyruvate + L-tyrosine zwitterion ⇌ 3-(4-hydroxyphenyl)pyruvate + L-alanine zwitterion in the intracellular. L-tyrosine:pyruvate aminotransferase (EC 2.6.1.58), encoded by Francci3_1862 or Francci3_3026. KEGG R09254.
- H2O + (3,4-dihydroxyphenyl)acetate + NAD(+) ⇌ H(+) + NADH(2-) + dioxygen + 4-hydroxyphenylacetate in the intracellular. 4-hydroxyphenylacetate,NADH:oxygen oxidoreductase (3-hydroxylating) (EC 1.14.14.9), encoded by Francci3_2770. KEGG R02698.
- 3,4-dihydroxyphenylethyleneglycol + NAD(+) ⇌ H(+) + NADH(2-) + 3,4-dihydroxymandelaldehyde in the intracellular. 3,4-dihydroxyphenylethyleneglycol:NAD+ oxidoreductase (EC 1.1.1.1), encoded by Francci3_0264 or Francci3_2514 or Francci3_2945. KEGG R04880.
- H(+) + H(+) + NADH(2-) + 3,4-dihydroxymandelate ⇌ 3,4-dihydroxymandelaldehyde + H2O + NAD(+) in the intracellular. 3,4-Dihydroxymandelaldehyde:NAD+ oxidoreductase (EC 1.2.1.3, 1.2.1.5), encoded by MetaCyc_GI1F_2818_MONOMER or MetaCyc_GI1F_2978_MONOMER. KEGG R04882.
- H2O + (3,4-dihydroxyphenyl)acetate + NAD(+) ⇌ H(+) + NADH(2-) + 3-hydroxyphenylacetate + dioxygen in the intracellular. 3-Hydroxyphenylacetate,NADH:oxygen oxidoreductase (3-hydroxylating) (EC 1.14.14.9), encoded by Francci3_2770. KEGG R03299.
- 2 H(+) + NADH(2-) + (3,4-dihydroxyphenyl)acetate ⇌ 3,4-dihydroxyphenylacetaldehyde + H2O + NAD(+) in the intracellular. 3,4-Dihydroxyphenylacetaldehyde:NAD+ oxidoreductase (EC 1.2.1.29, 1.2.1.3, 1.2.1.5), encoded by MetaCyc_GI1F_2818_MONOMER or MetaCyc_GI1F_2978_MONOMER. KEGG R03300.
- 2 H(+) + NADH(2-) + vanillylmandelate ⇌ 3-methoxy-4-hydroxyphenylglycolaldehyde + H2O + NAD(+) in the intracellular. 3-Methoxy-4-hydroxyphenylglycolaldehyde:NAD+ oxidoreductase (EC 1.2.1.3, 1.2.1.5), encoded by MetaCyc_GI1F_2818_MONOMER or MetaCyc_GI1F_2978_MONOMER. KEGG R04891.
- 2 H(+) + NADH(2-) + succinate(2-) ⇌ 4-oxobutanoate + H2O + NAD(+) in the intracellular. Succinate-semialdehyde:NAD+ oxidoreductase (EC 1.2.1.16, 1.2.1.24), encoded by MetaCyc_GI1F_891_MONOMER. KEGG R00713.
- 2 H(+) + succinate(2-) + NADPH ⇌ 4-oxobutanoate + H2O + NADP(+) in the intracellular. Succinate-semialdehyde:NADP+ oxidoreductase (EC 1.2.1.16, 1.2.1.79), encoded by MetaCyc_GI1F_3876_MONOMER. KEGG R00714.
- L-dopa zwitterion + dioxygen + L-tyrosine zwitterion ⇌ L-dopaquinone zwitterion + H2O + L-dopa zwitterion in the intracellular. L-Tyrosine,L-dopa:oxygen oxidoreductase (EC 1.10.3.1, 1.14.18.1), encoded by Francci3_0237. KEGG R02078.
- dioxygen + 2 L-tyrosine zwitterion ⇌ 2 L-dopa zwitterion in the intracellular. 1,2-Benzenediol:oxygen oxidoreductase (EC 1.10.3.1, 1.14.18.1), encoded by Francci3_0237 or MetaCyc_GI1F_242_MONOMER. KEGG R00031, R00731.
- 5,6,7,8-tetrahydrobiopterin + dioxygen + L-tyrosine zwitterion ⇌ H2O + D-erythro-7,8-dihydrobiopterin + L-dopa zwitterion in the intracellular. L-Tyrosine,tetrahydrobiopterin:oxygen oxidoreductase (3-hydroxylating) (EC 1.14.16.2), encoded by Francci3_0237. KEGG R01815.
- 2 L-dopa zwitterion + dioxygen ⇌ 2 L-dopaquinone zwitterion + 2 H2O in the intracellular. 3,4-dihydroxy-L-phenylalanine:oxygen oxidoreductase (EC 1.10.3.-, 1.10.3.1, 1.14.18.1), encoded by MetaCyc_GI1F_242_MONOMER. KEGG R00045.
- L-Dopachrome + L-dopa zwitterion ⇌ L-dopaquinone zwitterion + leucodopachrome in the intracellular. R03672, no gene assigned. KEGG R03672.
- H(+) + leucodopachrome ⇌ L-dopaquinone zwitterion in the intracellular. R02962, no gene assigned. KEGG R02962.
- H(+) + S-adenosyl-L-homocysteine + Hordenine ⇌ S-adenosyl-L-methionine + N-methyltyraminium in the intracellular. R03943 (EC 2.1.1.-), encoded by Francci3_0846 or Francci3_1325 or Francci3_2411. KEGG R03943.